A KEGG organism pathway
Organism: Paenibacillus sp. SN-8-1 (Prokaryotes > Bacteria > Bacilli > Caryophanales)
The steps and any description are KEGG's general ones. This genome's genes are matched to them by orthology.
Only part of this genome's gene assignments is listed here.

## Reactions
* Glycerone phosphate <=> D-Glyceraldehyde 3-phosphate. D-Glyceraldehyde 3-phosphate <=> Glycerone phosphate (R01015, EC 5.3.1.1). Catalysed by triosephosphate isomerase (TIM): tpiA (ACRRNK_01230).
* Phosphoenolpyruvate => Pyruvate. ATP + Pyruvate <=> ADP + Phosphoenolpyruvate (R00200, EC 2.7.1.40). Catalysed by pyruvate kinase: pyk (ACRRNK_16885).
* D-Glucose => alpha-D-Glucose 6-phosphate. Protein N(pi)-phospho-L-histidine + D-Glucose <=> Protein histidine + alpha-D-Glucose 6-phosphate (R02738, EC 2.7.1.199). Catalysed by glucose PTS system EIICBA or EIICB component: ptsG (ACRRNK_06560).

The pathway described above: Glycolysis / Gluconeogenesis - Paenibacillus sp. SN-8-1
KEGG pathway pasn00010
Class: Metabolism > Carbohydrate metabolism

Glycolysis is the process of converting glucose into pyruvate and generating small amounts of ATP (energy) and NADH (reducing power). It is a central pathway that produces important precursor metabolites: six-carbon compounds of glucose-6P and fructose-6P and three-carbon compounds of glycerone-P, glyceraldehyde-3P, glycerate-3P, phosphoenolpyruvate, and pyruvate. Acetyl-CoA, another important precursor metabolite, is produced by oxidative decarboxylation of pyruvate. When the enzyme genes of this pathway are examined in completely sequenced genomes, the reaction steps of three-carbon compounds from glycerone-P to pyruvate form a conserved core module, which is found in almost all organisms and which sometimes contains operon structures in bacterial genomes. Gluconeogenesis is a synthesis pathway of glucose from noncarbohydrate precursors. It is essentially a reversal of glycolysis with minor variations of alternative paths.
